A KEGG organism pathway
Organism: Arthrobacter gengyunqii (Prokaryotes > Bacteria > Actinomycetota > Arthrobacter)
Derived from the reference map by orthology, which does not show that the pathway is active here.

[Reactions]
- Catechol => 2-Hydroxymuconate semialdehyde. Catechol + Oxygen <=> 2-Hydroxymuconate semialdehyde (R00816, EC 1.13.11.2). Catalysed by catechol 2,3-dioxygenase: MUG94_01355; catechol 2,3-dioxygenase: MUG94_11135.
- 4-Methylcatechol => 2-Hydroxy-5-methyl-cis,cis-muconic semialdehyde. 4-Methylcatechol + Oxygen <=> 2-Hydroxy-5-methyl-cis,cis-muconic semialdehyde (R05295, EC 1.13.11.2). Catalysed by catechol 2,3-dioxygenase: MUG94_01355; catechol 2,3-dioxygenase: MUG94_11135.
- trans-Cinnamate => cis-3-(3-Carboxyethenyl)-3,5-cyclohexadiene-1,2-diol. trans-Cinnamate + Oxygen + NADH + H+ <=> cis-3-(3-Carboxyethenyl)-3,5-cyclohexadiene-1,2-diol + NAD+ (R06783, EC 1.14.12.19). Catalysed by 3-phenylpropionate/trans-cinnamate dioxygenase ferredoxin reductase component: MUG94_01720; 3-phenylpropionate/trans-cinnamate dioxygenase ferredoxin component: MUG94_15475.
- trans-3-Hydroxycinnamate => trans-2,3-Dihydroxycinnamate. trans-3-Hydroxycinnamate + Oxygen + NADH + H+ <=> trans-2,3-Dihydroxycinnamate + H2O + NAD+ (R06787, EC 1.14.13.127). Catalysed by 3-(3-hydroxy-phenyl)propionate hydroxylase: MUG94_16680.
- 4-Methylbenzyl alcohol => p-Tolualdehyde. 4-Methylbenzyl alcohol + NAD+ <=> p-Tolualdehyde + NADH + H+ (R05282, EC 1.1.1.90). Catalysed by aryl-alcohol dehydrogenase: MUG94_00865.
- 2-Methylbenzyl alcohol => 2-Methylbenzaldehyde. 2-Methylbenzyl alcohol + NAD+ <=> 2-Methylbenzaldehyde + NADH + H+ (R05348, EC 1.1.1.90). Catalysed by aryl-alcohol dehydrogenase: MUG94_00865.
- 3-Methylbenzyl alcohol => 3-Methylbenzaldehyde. 3-Methylbenzyl alcohol + NAD+ <=> 3-Methylbenzaldehyde + NADH + H+ (R05347, EC 1.1.1.90). Catalysed by aryl-alcohol dehydrogenase: MUG94_00865.
- 2-Hydroxy-5-carboxymethylmuconate semialdehyde => 5-Carboxymethyl-2-hydroxymuconate. 2-Hydroxy-5-carboxymethylmuconate semialdehyde + NAD+ + H2O <=> 5-Carboxymethyl-2-hydroxymuconate + NADH + H+ (R04418, EC 1.2.1.60). Catalysed by 5-carboxymethyl-2-hydroxymuconic-semialdehyde dehydrogenase: hpaE (MUG94_08160).
- 2-Oxo-2,3-dihydrofuran-5-acetate => 3-Oxoadipate. 2-Oxo-2,3-dihydrofuran-5-acetate + H2O <=> 3-Oxoadipate (R02991, EC 3.1.1.24). Catalysed by 3-oxoadipate enol-lactonase: MUG94_13820; 3-oxoadipate enol-lactonase / 4-carboxymuconolactone decarboxylase: pcaC (MUG94_13815).
- Benzyl alcohol => Benzaldehyde. Benzyl alcohol + NAD+ <=> Benzaldehyde + NADH + H+ (R01763, EC 1.1.1.90). Catalysed by aryl-alcohol dehydrogenase: MUG94_00865.
- 3,4-Dihydroxybenzoate => 3-Carboxy-cis,cis-muconate. 3,4-Dihydroxybenzoate + Oxygen <=> 3-Carboxy-cis,cis-muconate (R01631, EC 1.13.11.3). Catalysed by protocatechuate 3,4-dioxygenase, alpha subunit: pcaG (MUG94_13830); protocatechuate 3,4-dioxygenase, beta subunit: pcaH (MUG94_13835).
- 3-Carboxy-cis,cis-muconate => 2-Carboxy-2,5-dihydro-5-oxofuran-2-acetate. 2-Carboxy-2,5-dihydro-5-oxofuran-2-acetate <=> 3-Carboxy-cis,cis-muconate (R03307, EC 5.5.1.2). Catalysed by 3-carboxy-cis,cis-muconate cycloisomerase: MUG94_13825.
- 2-Carboxy-2,5-dihydro-5-oxofuran-2-acetate => 2-Oxo-2,3-dihydrofuran-5-acetate. 2-Carboxy-2,5-dihydro-5-oxofuran-2-acetate <=> 2-Oxo-2,3-dihydrofuran-5-acetate + CO2 (R03470, EC 4.1.1.44). Catalysed by 3-oxoadipate enol-lactonase / 4-carboxymuconolactone decarboxylase: pcaC.
- 4-Hydroxybenzoate => 3,4-Dihydroxybenzoate. 4-Hydroxybenzoate + Oxygen + NADPH + H+ <=> 3,4-Dihydroxybenzoate + NADP+ + H2O (R01298, EC 1.14.13.2). Catalysed by p-hydroxybenzoate 3-monooxygenase: MUG94_13840.
- 2,3-Dihydroxytoluene => 2-Hydroxy-6-keto-2,4-heptadienoate. 2,3-Dihydroxytoluene + Oxygen <=> 2-Hydroxy-6-keto-2,4-heptadienoate (R04089, EC 1.13.11.2). Catalysed by catechol 2,3-dioxygenase: MUG94_01355; catechol 2,3-dioxygenase: MUG94_11135.
- epsilon-Caprolactone => 6-Hydroxyhexanoic acid. epsilon-Caprolactone + H2O <=> 6-Hydroxyhexanoic acid (R03751, EC 3.1.1.17). Catalysed by gluconolactonase: MUG94_16005.
- 4-Hydroxyphenylacetate => 3,4-Dihydroxyphenylacetate. 4-Hydroxyphenylacetate + Oxygen + NADH + H+ <=> 3,4-Dihydroxyphenylacetate + NAD+ + H2O (R02698, EC 1.14.14.9). Catalysed by anthranilate 3-monooxygenase (FAD) / 4-hydroxyphenylacetate 3-monooxygenase: MUG94_16705.
- 3-Vinylcatechol => 2-Hydroxy-6-oxoocta-2,4,7-trienoate. 3-Vinylcatechol + Oxygen <=> 2-Hydroxy-6-oxoocta-2,4,7-trienoate (R05404, EC 1.13.11.2). Catalysed by catechol 2,3-dioxygenase: MUG94_01355; catechol 2,3-dioxygenase: MUG94_11135.
- 2,4-Dichlorophenol => 3,5-Dichlorocatechol. 2,4-Dichlorophenol + Oxygen + NADPH + H+ <=> 3,5-Dichlorocatechol + NADP+ + H2O (R03997, EC 1.14.13.20). Catalysed by 2,4-dichlorophenol 6-monooxygenase: MUG94_07235.
- 2-Chloromaleylacetate => 2-Maleylacetate. 2-Chloromaleylacetate + NADH <=> 2-Maleylacetate + NAD+ + Cl- (R05355, EC 1.3.1.32). Catalysed by maleylacetate reductase: MUG94_07240.
- 4-Chlorophenol => 4-Chlorocatechol. 4-Chlorophenol + Oxygen + NADPH + H+ <=> 4-Chlorocatechol + NADP+ + H2O (R05441, EC 1.14.13.20). Catalysed by 2,4-dichlorophenol 6-monooxygenase: MUG94_07235.
- 3-(3-Hydroxyphenyl)propanoic acid => 3-(2,3-Dihydroxyphenyl)propanoate. 3-(3-Hydroxyphenyl)propanoic acid + Oxygen + NADH + H+ <=> 3-(2,3-Dihydroxyphenyl)propanoate + H2O + NAD+ (R06786, EC 1.14.13.127). Catalysed by 3-(3-hydroxy-phenyl)propionate hydroxylase: MUG94_16680.
- Phenylpropanoate => cis-3-(Carboxy-ethyl)-3,5-cyclo-hexadiene-1,2-diol. Phenylpropanoate + Oxygen + NADH + H+ <=> cis-3-(Carboxy-ethyl)-3,5-cyclo-hexadiene-1,2-diol + NAD+ (R06782, EC 1.14.12.19). Catalysed by 3-phenylpropionate/trans-cinnamate dioxygenase ferredoxin reductase component: MUG94_01720; 3-phenylpropionate/trans-cinnamate dioxygenase ferredoxin component: MUG94_15475.
- 1-Hydroxymethylnaphthalene => 1-Naphthaldehyde. 1-Hydroxymethylnaphthalene + NAD+ <=> 1-Naphthaldehyde + NADH + H+ (R06917, EC 1.1.1.1). Catalysed by alcohol dehydrogenase, propanol-preferring: adhP (MUG94_14295), MUG94_15510.
- (2-Naphthyl)methanol => 2-Naphthaldehyde. (2-Naphthyl)methanol + NAD+ <=> 2-Naphthaldehyde + NADH + H+ (R06927, EC 1.1.1.1). Catalysed by alcohol dehydrogenase, propanol-preferring: adhP, MUG94_15510.
- 2-Bromomaleylacetate => 2-Maleylacetate. 2-Bromomaleylacetate + NADH + H+ <=> 2-Maleylacetate + NAD+ + Bromide (R07781, EC 1.3.1.32). Catalysed by maleylacetate reductase: MUG94_07240.

This pathway is Degradation of aromatic compounds - Arthrobacter gengyunqii.
KEGG pathway ageg01220
Class: Pathway map

Microorganisms are known to be capable of degrading diverse chemical substances including man-made chemicals in the environment that are mostly aromatic compounds. This diagram illustrates combination patterns of reaction modules for biodegradation of aromatic compounds, consisting of three main types of ring dihydroxylation modules, followed by meta- or ortho-cleavage modules, together with an optional preprocessing module for converting methyl group to carboxyl group on the aromatic ring.
